1348429.0 (lanl/friendlyNets): Galactose metabolism
Organism: Effusibacillus lacus
6 reactions and 8 genes.
The model file names no subsystems; reactions are grouped by the subsystem or pathway that their identifiers have in BiGG, VMH, KEGG or MetaCyc, so a group may be only a fragment of its pathway.

1. ATP:D-tagatose-6-phosphate 1-phosphotransferase (rxn02314_c0), EC 2.7.1.11, 2.7.1.144, 2.7.1.56
   D-Tagatose 6-phosphate + ATP → D-Tagatose 1,6-biphosphate + ADP + H+  (cytosol)
   Genes: WP_096181161.1

2. UDPglucose 4-epimerase (rxn00214_c0), EC 5.1.3.2
   UDP-glucose ⇌ UDP-galactose  (cytosol)
   Genes: WP_096180139.1 or WP_096184275.1 or WP_096181123.1 or WP_096184352.1

3. UDP-D-galactopyranose furanomutase (rxn00358_c0), EC 5.4.99.9
   UDP-galactose ⇌ UDP-D-galacto-1,4-furanose  (cytosol)
   Genes: WP_096181533.1

4. UDPglucose:alpha-D-galactose-1-phosphate uridylyltransferase (rxn00701_c0), EC 2.7.7.12
   UDP-glucose + D-Galactose 1-phosphate ⇌ UDP-galactose + Glucose-1-phosphate  (cytosol)
   Genes: WP_096181091.1

5. UTP:alpha-D-galactose-1-phosphate uridylyltransferase (rxn00355_c0), EC 2.7.7.10
   D-Galactose 1-phosphate + UTP → PPi + UDP-galactose  (cytosol)
   Genes: WP_096181091.1

6. N-Acetyl-D-galactosamine 6-phosphate amidohydrolase (rxn03504_c0), EC 3.5.1.25
   N-Acetyl-D-galactosamine 6-phosphate + H2O ⇌ D-Galactosamine 6-phosphate + Acetate  (cytosol)
   Genes: WP_096183817.1